BiGGr 562_60434: Transport, Outer Membrane Porin (part 1 of 2)
Organism: Escherichia coli (genome 562.60434)
268 reactions and 8 genes.
The model file names no subsystems; reactions are grouped by the subsystem or pathway that their identifiers have in BiGG, VMH, KEGG or MetaCyc, so a group may be only a fragment of its pathway.

reaction | equation | compartment | EC | gene rule | PMID
meso-2,6-Diaminoheptanedioate transport via diffusion (extracellular to periplasm) | meso-2,6-diaminopimelic acid dizwitterion [extracellular space] ⇌ meso-2,6-diaminopimelic acid dizwitterion [periplasm] | several | - | OFBADNDM_04268 or OFBADNDM_01112 or OFBADNDM_00594 or OFBADNDM_01499 | -
3-hydroxycinnamic acid transport via diffusion (extracellular to periplasm) | trans-3-coumarate [extracellular space] ⇌ trans-3-coumarate [periplasm] | several | - | OFBADNDM_04268 or OFBADNDM_01112 or OFBADNDM_00594 or OFBADNDM_01499 | -
3-(3-hydroxyphenyl)propionate transport via diffusion (extracellular to periplasm) | 3-(3-hydroxyphenyl)propanoate [extracellular space] ⇌ 3-(3-hydroxyphenyl)propanoate [periplasm] | several | - | OFBADNDM_01112 or OFBADNDM_00594 or OFBADNDM_01499 or OFBADNDM_04268 | -
Acetate transport via diffusion (extracellular to periplasm) | acetate [extracellular space] ⇌ acetate [periplasm] | several | - | OFBADNDM_04268 or OFBADNDM_01112 or OFBADNDM_00594 or OFBADNDM_01499 | -
acetaldehyde transport via diffusion (extracellular to periplasm) | acetaldehyde [extracellular space] ⇌ acetaldehyde [periplasm] | several | - | OFBADNDM_04268 or OFBADNDM_01112 or OFBADNDM_00594 or OFBADNDM_01499 | -
N-acetyl-D-mannosamine transport via diffusion (extracellular to periplasm) | N-acetyl-D-mannosamine [extracellular space] ⇌ N-acetyl-D-mannosamine [periplasm] | several | - | OFBADNDM_01499 or OFBADNDM_04268 or OFBADNDM_01112 or OFBADNDM_00594 | -
L-glutamate transport via diffusion (extracellular to periplasm) | L-glutamate(1-) [extracellular space] ⇌ L-glutamate(1-) [periplasm] | several | - | OFBADNDM_04268 or OFBADNDM_01112 or OFBADNDM_00594 or OFBADNDM_01499 | -
Glycine transport via diffusion (extracellular to periplasm) | glycine [extracellular space] ⇌ glycine [periplasm] | several | - | OFBADNDM_04268 or OFBADNDM_01112 or OFBADNDM_00594 or OFBADNDM_01499 | -
Glyceraldehyde transport via diffusion (extracellular to periplasm) | D-glyceraldehyde [extracellular space] ⇌ D-glyceraldehyde [periplasm] | several | - | OFBADNDM_04268 or OFBADNDM_01112 or OFBADNDM_00594 or OFBADNDM_01499 | -
Glycine betaine transport via diffusion (extracellular to periplasm) | glycine betaine [extracellular space] ⇌ glycine betaine [periplasm] | several | - | OFBADNDM_04268 or OFBADNDM_01112 or OFBADNDM_00594 or OFBADNDM_01499 | -
glycerol transport via diffusion (extracellular to periplasm) | glycerol [extracellular space] ⇌ glycerol [periplasm] | several | - | OFBADNDM_04268 or OFBADNDM_01112 or OFBADNDM_00594 or OFBADNDM_01499 | -
Glycerol-3-phosphate transport via diffusion (extracellular to periplasm) | sn-glycerol 3-phosphate(2-) [extracellular space] ⇌ sn-glycerol 3-phosphate(2-) [periplasm] | several | - | OFBADNDM_04268 or OFBADNDM_01112 or OFBADNDM_00594 or OFBADNDM_01499 | -
glycolate transport via diffusion (extracellular to periplasm) | glycolate [extracellular space] ⇌ glycolate [periplasm] | several | - | OFBADNDM_04268 or OFBADNDM_01112 or OFBADNDM_00594 or OFBADNDM_01499 | -
GTP transport via diffusion (extracellular to periplasm) | GTP(4-) [extracellular space] ⇌ GTP(4-) [periplasm] | several | - | OFBADNDM_00594 or OFBADNDM_01499 or OFBADNDM_04268 or OFBADNDM_01112 | -
proton transport via diffusion (extracellular to periplasm) | hydron [extracellular space] ⇌ hydron [periplasm] | several | - | OFBADNDM_04268 or OFBADNDM_01112 or OFBADNDM_00594 or OFBADNDM_01499 | -
hydrogen transport via diffusion (extracellular to periplasm) | dihydrogen [extracellular space] ⇌ dihydrogen [periplasm] | several | - | OFBADNDM_04268 or OFBADNDM_01112 or OFBADNDM_00594 or OFBADNDM_01499 | -
H2O transport via diffusion (extracellular to periplasm) | H2O [extracellular space] ⇌ H2O [periplasm] | several | - | OFBADNDM_00622 or OFBADNDM_01091 or OFBADNDM_01499 or OFBADNDM_04268 or OFBADNDM_00594 or OFBADNDM_01112 | -
1,5-Diaminopentane transport via diffusion (extracellular to periplasm) | cadaverine(2+) [extracellular space] ⇌ cadaverine(2+) [periplasm] | several | - | OFBADNDM_04268 or OFBADNDM_01112 or OFBADNDM_00594 or OFBADNDM_01499 | -
(S)-Propane-1,2-diol transport via diffusion (extracellular to periplasm) | (S)-propane-1,2-diol [extracellular space] ⇌ (S)-propane-1,2-diol [periplasm] | several | - | OFBADNDM_04268 or OFBADNDM_01112 or OFBADNDM_00594 or OFBADNDM_01499 | -
2-dehydro-3-deoxy-D-gluconate transport via diffusion (extracellular to periplasm) | 2-dehydro-3-deoxy-D-gluconate [extracellular space] ⇌ 2-dehydro-3-deoxy-D-gluconate [periplasm] | several | - | OFBADNDM_04268 or OFBADNDM_01112 or OFBADNDM_00594 or OFBADNDM_01499 | -
D-galacturonate transport via diffusion (extracellular to periplasm) | aldehydo-D-galacturonate [extracellular space] ⇌ aldehydo-D-galacturonate [periplasm] | several | - | OFBADNDM_04268 or OFBADNDM_01112 or OFBADNDM_00594 or OFBADNDM_01499 | -
D-galactose transport via diffusion (extracellular to periplasm) | alpha-D-galactose [extracellular space] ⇌ alpha-D-galactose [periplasm] | several | - | OFBADNDM_04268 or OFBADNDM_01112 or OFBADNDM_00594 or OFBADNDM_01499 | -
D-galactarte transport via diffusion (extracellular to periplasm) | galactarate(2-) [extracellular space] ⇌ galactarate(2-) [periplasm] | several | - | OFBADNDM_04268 or OFBADNDM_01112 or OFBADNDM_00594 or OFBADNDM_01499 | -
D-galactonate transport via diffusion (extracellular to periplasm) | D-galactonate [extracellular space] ⇌ D-galactonate [periplasm] | several | - | OFBADNDM_04268 or OFBADNDM_01112 or OFBADNDM_00594 or OFBADNDM_01499 | -
Galactitol transport via diffusion (extracellular to periplasm) | galactitol [extracellular space] ⇌ galactitol [periplasm] | several | - | OFBADNDM_04268 or OFBADNDM_01112 or OFBADNDM_00594 or OFBADNDM_01499 | -
D-glucosamine transport via diffusion (extracellular to periplasm) | 2-ammonio-2-deoxy-D-glucopyranose [extracellular space] ⇌ 2-ammonio-2-deoxy-D-glucopyranose [periplasm] | several | - | OFBADNDM_04268 or OFBADNDM_01112 or OFBADNDM_00594 or OFBADNDM_01499 | -
gamma-butyrobetaine transport via diffusion (extracellular to periplasm) | 4-(trimethylammonio)butanoate [extracellular space] ⇌ 4-(trimethylammonio)butanoate [periplasm] | several | - | OFBADNDM_04268 or OFBADNDM_01112 or OFBADNDM_00594 or OFBADNDM_01499 | -
Indole transport via diffusion (extracellular to periplasm) | 3H-indole [extracellular space] ⇌ 3H-indole [periplasm] | several | - | OFBADNDM_04268 or OFBADNDM_01112 or OFBADNDM_00594 or OFBADNDM_01499 | -
L-lactate transport via diffusion (extracellular to periplasm) | (S)-lactate [extracellular space] ⇌ (S)-lactate [periplasm] | several | - | OFBADNDM_01112 or OFBADNDM_00594 or OFBADNDM_01499 or OFBADNDM_04268 | -
L-histidine transport via diffusion (extracellular to periplasm) | L-histidine zwitterion [extracellular space] ⇌ L-histidine zwitterion [periplasm] | several | - | OFBADNDM_04268 or OFBADNDM_01112 or OFBADNDM_00594 or OFBADNDM_01499 | -
Hexanoate transport via diffusion (extracellular to periplasm) | hexanoate [extracellular space] ⇌ hexanoate [periplasm] | several | - | OFBADNDM_04268 or OFBADNDM_01112 or OFBADNDM_00594 or OFBADNDM_01499 | -
Hypoxanthine transport via diffusion (extracellular to periplasm) | hypoxanthine [extracellular space] ⇌ hypoxanthine [periplasm] | several | - | OFBADNDM_01499 or OFBADNDM_04268 or OFBADNDM_01112 or OFBADNDM_00594 | -
L-idonate transport via diffusion (extracellular to periplasm) | L-idonate [extracellular space] ⇌ L-idonate [periplasm] | several | - | OFBADNDM_04268 or OFBADNDM_01112 or OFBADNDM_00594 or OFBADNDM_01499 | -
L-isoleucine transport via diffusion (extracellular to periplasm) | L-isoleucine zwitterion [extracellular space] ⇌ L-isoleucine zwitterion [periplasm] | several | - | OFBADNDM_04268 or OFBADNDM_01112 or OFBADNDM_00594 or OFBADNDM_01499 | -
inositol transport via diffusion (extracellular to periplasm) | myo-inositol [extracellular space] ⇌ myo-inositol [periplasm] | several | - | OFBADNDM_04268 or OFBADNDM_01112 or OFBADNDM_00594 or OFBADNDM_01499 | -
potassium transport via diffusion (extracellular to periplasm) | potassium(1+) [extracellular space] ⇌ potassium(1+) [periplasm] | several | - | OFBADNDM_04268 or OFBADNDM_01112 or OFBADNDM_00594 or OFBADNDM_01499 | -
D-glucarate transport via diffusion (extracellular to periplasm) | D-glucarate(2-) [extracellular space] ⇌ D-glucarate(2-) [periplasm] | several | - | OFBADNDM_04268 or OFBADNDM_01112 or OFBADNDM_00594 or OFBADNDM_01499 | -
D-gluconate transport via diffusion (extracellular to periplasm) | D-gluconate [extracellular space] ⇌ D-gluconate [periplasm] | several | - | OFBADNDM_04268 or OFBADNDM_01112 or OFBADNDM_00594 or OFBADNDM_01499 | -
D-glucuronat transport via diffusion (extracellular to periplasm) | D-glucopyranuronate [extracellular space] ⇌ D-glucopyranuronate [periplasm] | several | - | OFBADNDM_04268 or OFBADNDM_01112 or OFBADNDM_00594 or OFBADNDM_01499 | -
L-glutamine transport via diffusion (extracellular to periplasm) | L-glutamine [extracellular space] ⇌ L-glutamine [periplasm] | several | - | OFBADNDM_01112 or OFBADNDM_00594 or OFBADNDM_01499 or OFBADNDM_04268 | -
oxygen transport via diffusion (extracellular to periplasm) | dioxygen [extracellular space] ⇌ dioxygen [periplasm] | several | - | OFBADNDM_04268 or OFBADNDM_01112 or OFBADNDM_00594 or OFBADNDM_01499 | -
Octanoate transport via diffusion (extracellular to periplasm) | octanoate [extracellular space] ⇌ octanoate [periplasm] | several | - | OFBADNDM_04268 or OFBADNDM_01112 or OFBADNDM_00594 or OFBADNDM_01499 | -
D-lactate transport via diffusion (extracellular to periplasm) | (R)-lactate [extracellular space] ⇌ (R)-lactate [periplasm] | several | - | OFBADNDM_04268 or OFBADNDM_01112 or OFBADNDM_00594 or OFBADNDM_01499 | -
ornithine transport via diffusion (extracellular to periplasm) | L-ornithinium(1+) [extracellular space] ⇌ L-ornithinium(1+) [periplasm] | several | - | OFBADNDM_04268 or OFBADNDM_01112 or OFBADNDM_00594 or OFBADNDM_01499 | -
fructoselysine transporter via diffusion (extracellular) | fructosyllysine(1+) [extracellular space] ⇌ fructosyllysine(1+) [periplasm] | several | - | OFBADNDM_04268 or OFBADNDM_01112 or OFBADNDM_00594 or OFBADNDM_01499 | -
glucose transport via diffusion (extracellular to periplasm) | D-glucopyranose [extracellular space] → D-glucopyranose [periplasm] | several | - | OFBADNDM_03465 | -
L-aspartate transport via diffusion (extracellular to periplasm) | L-aspartate(1-) [extracellular space] ⇌ L-aspartate(1-) [periplasm] | several | - | OFBADNDM_04268 or OFBADNDM_01112 or OFBADNDM_00594 or OFBADNDM_01499 | -
L-phenylalanine transport via diffusion (extracellular to periplasm) | L-phenylalanine zwitterion [extracellular space] ⇌ L-phenylalanine zwitterion [periplasm] | several | - | OFBADNDM_04268 or OFBADNDM_01112 or OFBADNDM_00594 or OFBADNDM_01499 | -
phosphate transport via diffusion (extracellular to periplasm) | phosphate [extracellular space] ⇌ phosphate [periplasm] | several | - | OFBADNDM_04268 or OFBADNDM_01112 or OFBADNDM_00594 or OFBADNDM_01499 | -
L-rhamnose transport via diffusion (extracellular to periplasm) | L-rhamnopyranose [extracellular space] ⇌ L-rhamnopyranose [periplasm] | several | - | OFBADNDM_04268 or OFBADNDM_01499 or OFBADNDM_01112 or OFBADNDM_00594 | -
Lactose transport via diffusion (extracellular to periplasm) | lactose [extracellular space] ⇌ lactose [periplasm] | several | - | OFBADNDM_04268 or OFBADNDM_01112 or OFBADNDM_00594 or OFBADNDM_01499 | -
L-leucine transport via diffusion (extracellular to periplasm) | L-leucine zwitterion [extracellular space] ⇌ L-leucine zwitterion [periplasm] | several | - | OFBADNDM_04268 or OFBADNDM_01112 or OFBADNDM_00594 or OFBADNDM_01499 | -
L-lysine transport via diffusion (extracellular to periplasm) | L-lysinium(1+) [extracellular space] ⇌ L-lysinium(1+) [periplasm] | several | - | OFBADNDM_04268 or OFBADNDM_01112 or OFBADNDM_00594 or OFBADNDM_01499 | -
L-Lyxose transport via diffusion (extracellular to periplasm) | L-lyxopyranose [extracellular space] ⇌ L-lyxopyranose [periplasm] | several | - | OFBADNDM_04268 or OFBADNDM_01112 or OFBADNDM_00594 or OFBADNDM_01499 | -
D-mannose transport via diffusion (extracellular to periplasm) | D-mannopyranose [extracellular space] ⇌ D-mannopyranose [periplasm] | several | - | OFBADNDM_04268 or OFBADNDM_01112 or OFBADNDM_00594 or OFBADNDM_01499 | -
Mannose 6-phosphate transport via diffusion (extracellular to periplasm) | alpha-D-mannose 6-phosphate(2-) [extracellular space] ⇌ alpha-D-mannose 6-phosphate(2-) [periplasm] | several | - | OFBADNDM_01499 or OFBADNDM_04268 or OFBADNDM_01112 or OFBADNDM_00594 | -
melibiose transport via diffusion (extracellular to periplasm) | melibiose [extracellular space] ⇌ melibiose [periplasm] | several | - | OFBADNDM_04268 or OFBADNDM_01112 or OFBADNDM_00594 or OFBADNDM_01499 | -
Dimethyl sulfoxide transport via diffusion (extracellular to periplasm) | dimethyl sulfoxide [extracellular space] ⇌ dimethyl sulfoxide [periplasm] | several | - | OFBADNDM_04268 or OFBADNDM_01112 or OFBADNDM_00594 or OFBADNDM_01499 | -
D-fructose transport via diffusion (extracellular to periplasm) | beta-D-fructofuranose [extracellular space] ⇌ beta-D-fructofuranose [periplasm] | several | - | OFBADNDM_04268 or OFBADNDM_01112 or OFBADNDM_00594 or OFBADNDM_01499 | -
L-fucose transport via diffusion (extracellular to periplasm) | alpha-L-fucose [extracellular space] ⇌ alpha-L-fucose [periplasm] | several | - | OFBADNDM_04268 or OFBADNDM_01112 or OFBADNDM_00594 or OFBADNDM_01499 | -
Fumarate transport via diffusion (extracellular to periplasm) | fumarate(2-) [extracellular space] ⇌ fumarate(2-) [periplasm] | several | - | OFBADNDM_04268 or OFBADNDM_01112 or OFBADNDM_00594 or OFBADNDM_01499 | -
iron (II) transport via diffusion (extracellular to periplasm) | iron(2+) [extracellular space] ⇌ iron(2+) [periplasm] | several | - | OFBADNDM_00594 or OFBADNDM_01499 or OFBADNDM_04268 or OFBADNDM_01112 | -
NMN transport via diffusion (extracellular to periplasm) | NMN(-) [extracellular space] ⇌ NMN(-) [periplasm] | several | - | OFBADNDM_04268 or OFBADNDM_01112 or OFBADNDM_00594 or OFBADNDM_01499 | -
nitrite transport via diffusion (extracellular to periplasm) | nitrite [extracellular space] ⇌ nitrite [periplasm] | several | - | OFBADNDM_04268 or OFBADNDM_01112 or OFBADNDM_00594 or OFBADNDM_01499 | -
23cAMP transport via diffusion (extracellular to periplasm) | 2',3'-cyclic AMP(1-) [extracellular space] ⇌ 2',3'-cyclic AMP(1-) [periplasm] | several | - | OFBADNDM_04268 or OFBADNDM_01112 or OFBADNDM_00594 or OFBADNDM_01499 | -
23cCMP transport via diffusion (extracellular to periplasm) | 2',3'-cyclic CMP(1-) [extracellular space] ⇌ 2',3'-cyclic CMP(1-) [periplasm] | several | - | OFBADNDM_04268 or OFBADNDM_01112 or OFBADNDM_00594 or OFBADNDM_01499 | -
23cUMP transport via diffusion (extracellular to periplasm) | 2',3'-cyclic UMP(1-) [extracellular space] ⇌ 2',3'-cyclic UMP(1-) [periplasm] | several | - | OFBADNDM_04268 or OFBADNDM_01112 or OFBADNDM_00594 or OFBADNDM_01499 | -
23cGMP transport via diffusion (extracellular to periplasm) | 2',3'-cyclic GMP(1-) [extracellular space] ⇌ 2',3'-cyclic GMP(1-) [periplasm] | several | - | OFBADNDM_04268 or OFBADNDM_01112 or OFBADNDM_00594 or OFBADNDM_01499 | -
3AMP transport via diffusion (extracellular to periplasm) | 3'-AMP(2-) [extracellular space] ⇌ 3'-AMP(2-) [periplasm] | several | - | OFBADNDM_04268 or OFBADNDM_01112 or OFBADNDM_00594 or OFBADNDM_01499 | -
3CMP transport via diffusion (extracellular to periplasm) | 3'-CMP(2-) [extracellular space] ⇌ 3'-CMP(2-) [periplasm] | several | - | OFBADNDM_04268 or OFBADNDM_01112 or OFBADNDM_00594 or OFBADNDM_01499 | -
GDP transport via diffusion (extracellular to periplasm) | GDP(3-) [extracellular space] ⇌ GDP(3-) [periplasm] | several | - | OFBADNDM_01112 or OFBADNDM_00594 or OFBADNDM_01499 or OFBADNDM_04268 | -
Trimethylamine transport via diffusion (extracellular to periplasm) | trimethylammonium [extracellular space] ⇌ trimethylammonium [periplasm] | several | - | OFBADNDM_04268 or OFBADNDM_01112 or OFBADNDM_00594 or OFBADNDM_01499 | -
Trimethylamine N-oxide transport via diffusion (extracellular to periplasm) | trimethylamine N-oxide [extracellular space] ⇌ trimethylamine N-oxide [periplasm] | several | - | OFBADNDM_04268 or OFBADNDM_01112 or OFBADNDM_00594 or OFBADNDM_01499 | -
trehalose transport via diffusion (extracellular to periplasm) | alpha,alpha-trehalose [extracellular space] ⇌ alpha,alpha-trehalose [periplasm] | several | - | OFBADNDM_04268 or OFBADNDM_01112 or OFBADNDM_00594 or OFBADNDM_01499 | -
L-tryptophan transport via diffusion (extracellular to periplasm) | L-tryptophan zwitterion [extracellular space] ⇌ L-tryptophan zwitterion [periplasm] | several | - | OFBADNDM_04268 or OFBADNDM_01112 or OFBADNDM_00594 or OFBADNDM_01499 | -
Pantothenate transport via diffusion (extracellular to periplasm) | (R)-pantothenate [extracellular space] ⇌ (R)-pantothenate [periplasm] | several | - | OFBADNDM_04268 or OFBADNDM_01112 or OFBADNDM_00594 or OFBADNDM_01499 | -
L-tyrosine transport via diffusion (extracellular to periplasm) | L-tyrosine [extracellular space] ⇌ L-tyrosine [periplasm] | several | - | OFBADNDM_04268 or OFBADNDM_01112 or OFBADNDM_00594 or OFBADNDM_01499 | -
uracil transport via diffusion (extracellular to periplasm) | uracil [extracellular space] ⇌ uracil [periplasm] | several | - | OFBADNDM_04268 or OFBADNDM_01112 or OFBADNDM_00594 or OFBADNDM_01499 | -
Urea transport via diffusion (extracellular to periplasm) | carbamimidic acid [extracellular space] ⇌ carbamimidic acid [periplasm] | several | - | OFBADNDM_04268 or OFBADNDM_01112 or OFBADNDM_00594 or OFBADNDM_01499 | -
ethanesulfonate transport via diffusion (extracellular to periplasm) | ethanesulfonate [extracellular space] ⇌ ethanesulfonate [periplasm] | several | - | OFBADNDM_04268 or OFBADNDM_01112 or OFBADNDM_00594 or OFBADNDM_01499 | -
butanesulfonate transport via diffusion (extracellular to periplasm) | butane-1-sulfonate [extracellular space] ⇌ butane-1-sulfonate [periplasm] | several | - | OFBADNDM_04268 or OFBADNDM_01112 or OFBADNDM_00594 or OFBADNDM_01499 | -
lipoate transport via diffusion (extracellular to periplasm) | (R)-lipoic acid [extracellular space] ⇌ (R)-lipoic acid [periplasm] | several | - | OFBADNDM_00594 or OFBADNDM_01499 or OFBADNDM_01112 or OFBADNDM_04268 | -
L-valine transport via diffusion (extracellular to periplasm) | L-valine zwitterion [extracellular space] ⇌ L-valine zwitterion [periplasm] | several | - | OFBADNDM_04268 or OFBADNDM_01112 or OFBADNDM_00594 or OFBADNDM_01499 | -
xanthine transport via diffusion (extracellular to periplasm) | 7H-xanthine [extracellular space] ⇌ 7H-xanthine [periplasm] | several | - | OFBADNDM_04268 or OFBADNDM_01112 or OFBADNDM_00594 or OFBADNDM_01499 | -
D-xylose transport via diffusion (extracellular to periplasm) | D-xylopyranose [extracellular space] ⇌ D-xylopyranose [periplasm] | several | - | OFBADNDM_04268 or OFBADNDM_01112 or OFBADNDM_00594 or OFBADNDM_01499 | -
3-phenylpropionate transport via diffusion (extracellular to periplasm) | 3-phenylpropionate [extracellular space] ⇌ 3-phenylpropionate [periplasm] | several | - | OFBADNDM_04268 or OFBADNDM_01112 or OFBADNDM_00594 or OFBADNDM_01499 | -
4-aminobutyrate transport via diffusion (extracellular to periplasm) | gamma-aminobutyric acid [extracellular space] ⇌ gamma-aminobutyric acid [periplasm] | several | - | OFBADNDM_04268 or OFBADNDM_01112 or OFBADNDM_00594 or OFBADNDM_01499 | -
Phosphonate transport via diffusion (extracellular to periplasm) | hydrogenphosphite [extracellular space] ⇌ hydrogenphosphite [periplasm] | several | - | OFBADNDM_04268 or OFBADNDM_01112 or OFBADNDM_00594 or OFBADNDM_01499 | -
beta D-galactose transport via diffusion (extracellular to periplasm) | beta-D-galactose [extracellular space] ⇌ beta-D-galactose [periplasm] | several | - | OFBADNDM_01499 or OFBADNDM_04268 or OFBADNDM_01112 or OFBADNDM_00594 | -
putrescine transport via diffusion (extracellular to periplasm) | 1,4-butanediammonium [extracellular space] ⇌ 1,4-butanediammonium [periplasm] | several | - | OFBADNDM_04268 or OFBADNDM_01112 or OFBADNDM_00594 or OFBADNDM_01499 | -
pyruvate transport via diffusion (extracellular to periplasm) | pyruvate [extracellular space] ⇌ pyruvate [periplasm] | several | - | OFBADNDM_04268 or OFBADNDM_01112 or OFBADNDM_00594 or OFBADNDM_01499 | -
sulfoaceate transport via diffusion (extracellular to periplasm) | sulfonatoacetate [extracellular space] ⇌ sulfonatoacetate [periplasm] | several | - | OFBADNDM_00594 or OFBADNDM_01499 or OFBADNDM_04268 or OFBADNDM_01112 | -
D-serine transport via diffusion (extracellular to periplasm) | D-serine [extracellular space] ⇌ D-serine [periplasm] | several | - | OFBADNDM_04268 or OFBADNDM_01112 or OFBADNDM_00594 or OFBADNDM_01499 | -
L-serine transport via diffusion (extracellular to periplasm) | L-serine [extracellular space] ⇌ L-serine [periplasm] | several | - | OFBADNDM_04268 or OFBADNDM_01112 or OFBADNDM_00594 or OFBADNDM_01499 | -
nitric oxide transport via diffusion (extracellular to periplasm) | nitric oxide [extracellular space] ⇌ nitric oxide [periplasm] | several | - | OFBADNDM_04268 or OFBADNDM_01112 or OFBADNDM_00594 or OFBADNDM_01499 | -
nitrious oxide transport via diffusion (extracellular to periplasm) | dinitrogen oxide [extracellular space] ⇌ dinitrogen oxide [periplasm] | several | - | OFBADNDM_04268 or OFBADNDM_01112 or OFBADNDM_00594 or OFBADNDM_01499 | -
phenethylamine transport via diffusion (extracellular to periplasm) | 2-phenylethanaminium [extracellular space] ⇌ 2-phenylethanaminium [periplasm] | several | - | OFBADNDM_04268 or OFBADNDM_01112 or OFBADNDM_00594 or OFBADNDM_01499 | -
phenethylacetaldehyde transport via diffusion (extracellular to periplasm) | phenylacetaldehyde [extracellular space] ⇌ phenylacetaldehyde [periplasm] | several | - | OFBADNDM_04268 or OFBADNDM_01112 or OFBADNDM_00594 or OFBADNDM_01499 | -
N-acetyl-D-galactosamine 1-phosphate transport via diffusion (extracellular to periplasm) | N-acetyl-alpha-D-galactosamine 1-phosphate(2-) [extracellular space] ⇌ N-acetyl-alpha-D-galactosamine 1-phosphate(2-) [periplasm] | several | - | OFBADNDM_04268 or OFBADNDM_01112 or OFBADNDM_00594 or OFBADNDM_01499 | -
N-acetyl-D-galactosamine transport via diffusion (extracellular to periplasm) | N-acetyl-alpha-D-galactosamine [extracellular space] ⇌ N-acetyl-alpha-D-galactosamine [periplasm] | several | - | OFBADNDM_04268 or OFBADNDM_01112 or OFBADNDM_00594 or OFBADNDM_01499 | -
D-glucuronate 1-phosphate transport via diffusion (extracellular to periplasm) | 1-phosphonato-alpha-D-glucuronate(3-) [extracellular space] ⇌ 1-phosphonato-alpha-D-glucuronate(3-) [periplasm] | several | - | OFBADNDM_04268 or OFBADNDM_01112 or OFBADNDM_00594 or OFBADNDM_01499 | -
UDP-D-glucuronate transport via diffusion (extracellular to periplasm) | UDP-alpha-D-glucuronate(3-) [extracellular space] ⇌ UDP-alpha-D-glucuronate(3-) [periplasm] | several | - | OFBADNDM_04268 or OFBADNDM_01112 or OFBADNDM_00594 or OFBADNDM_01499 | -
isethionate transport via diffusion (extracellular to periplasm) | isethionate [extracellular space] ⇌ isethionate [periplasm] | several | - | OFBADNDM_04268 or OFBADNDM_01112 or OFBADNDM_00594 or OFBADNDM_01499 | -
UDPglucose transport via diffusion (extracellular to periplasm) | UDP-alpha-D-glucose(2-) [extracellular space] ⇌ UDP-alpha-D-glucose(2-) [periplasm] | several | - | OFBADNDM_04268 or OFBADNDM_01112 or OFBADNDM_00594 or OFBADNDM_01499 | -
UDPgalactose transport via diffusion (extracellular to periplasm) | UDP-alpha-D-galactose(2-) [extracellular space] ⇌ UDP-alpha-D-galactose(2-) [periplasm] | several | - | OFBADNDM_01112 or OFBADNDM_00594 or OFBADNDM_01499 or OFBADNDM_04268 | -
N-acetyl-D-glucosamine 1-phosphate transport via diffusion (extracellular to periplasm) | N-acetyl-alpha-D-glucosamine 1-phosphate(2-) [extracellular space] ⇌ N-acetyl-alpha-D-glucosamine 1-phosphate(2-) [periplasm] | several | - | OFBADNDM_04268 or OFBADNDM_01112 or OFBADNDM_00594 or OFBADNDM_01499 | -
UDP-N-acetyl-D-glucosamine transport via diffusion (extracellular to periplasm) | UDP-N-acetyl-alpha-D-glucosamine(2-) [extracellular space] ⇌ UDP-N-acetyl-alpha-D-glucosamine(2-) [periplasm] | several | - | OFBADNDM_04268 or OFBADNDM_01112 or OFBADNDM_00594 or OFBADNDM_01499 | -
UDP-N-acetyl-D-galactosamine transport via diffusion (extracellular to periplasm) | UDP-N-acetyl-alpha-D-galactosamine(2-) [extracellular space] ⇌ UDP-N-acetyl-alpha-D-galactosamine(2-) [periplasm] | several | - | OFBADNDM_04268 or OFBADNDM_01112 or OFBADNDM_00594 or OFBADNDM_01499 | -
Cyanide transport via diffusion (extracellular to periplasm) | hydrogen cyanide [extracellular space] ⇌ hydrogen cyanide [periplasm] | several | - | OFBADNDM_04268 or OFBADNDM_01112 or OFBADNDM_00594 or OFBADNDM_01499 | -
sulfite transport via diffusion (extracellular to periplasm) | sulfite [extracellular space] ⇌ sulfite [periplasm] | several | - | OFBADNDM_04268 or OFBADNDM_01112 or OFBADNDM_00594 or OFBADNDM_01499 | -
Thiocyanate transport via diffusion (extracellular to periplasm) | thiocyanate [extracellular space] ⇌ thiocyanate [periplasm] | several | - | OFBADNDM_04268 or OFBADNDM_01112 or OFBADNDM_00594 or OFBADNDM_01499 | -
L-methionine S-oxide diffusion (extracellular) | L-methionine (S)-S-oxide [extracellular space] ⇌ L-methionine (S)-S-oxide [periplasm] | several | - | OFBADNDM_04268 or OFBADNDM_01112 or OFBADNDM_00594 or OFBADNDM_01499 | -
L-methionine R-oxide diffusion (extracellular) | L-methionine (R)-S-oxide [extracellular space] ⇌ L-methionine (R)-S-oxide [periplasm] | several | - | OFBADNDM_04268 or OFBADNDM_01112 or OFBADNDM_00594 or OFBADNDM_01499 | -
3UMP transport via diffusion (extracellular to periplasm) | 3'-UMP(2-) [extracellular space] ⇌ 3'-UMP(2-) [periplasm] | several | - | OFBADNDM_04268 or OFBADNDM_01112 or OFBADNDM_00594 or OFBADNDM_01499 | -
methanesulfonate transport via diffusion (extracellular to periplasm) | methanesulfonate [extracellular space] ⇌ methanesulfonate [periplasm] | several | - | OFBADNDM_04268 or OFBADNDM_01112 or OFBADNDM_00594 or OFBADNDM_01499 | -
3GMP transport via diffusion (extracellular to periplasm) | guanosine 3'-monophosphate(2-) [extracellular space] ⇌ guanosine 3'-monophosphate(2-) [periplasm] | several | - | OFBADNDM_04268 or OFBADNDM_01112 or OFBADNDM_00594 or OFBADNDM_01499 | -
sulfate transport via diffusion (extracellular to periplasm) | sulfate [extracellular space] ⇌ sulfate [periplasm] | several | - | OFBADNDM_04268 or OFBADNDM_01112 or OFBADNDM_00594 or OFBADNDM_01499 | -
dopamine transport via diffusion (extracellular to periplasm) | dopaminium(1+) [extracellular space] ⇌ dopaminium(1+) [periplasm] | several | - | OFBADNDM_04268 or OFBADNDM_01112 or OFBADNDM_00594 or OFBADNDM_01499 | -
4-hydroxyphenylacetaldehyde transport via diffusion (extracellular to periplasm) | (4-hydroxyphenyl)acetaldehyde [extracellular space] ⇌ (4-hydroxyphenyl)acetaldehyde [periplasm] | several | - | OFBADNDM_04268 or OFBADNDM_01112 or OFBADNDM_00594 or OFBADNDM_01499 | -
spermidine transport via diffusion (extracellular to periplasm) | spermidine(3+) [extracellular space] ⇌ spermidine(3+) [periplasm] | several | - | OFBADNDM_01499 or OFBADNDM_04268 or OFBADNDM_01112 or OFBADNDM_00594 | -
ethanolamine transport via diffusion (extracellular) | ethanolaminium(1+) [extracellular space] ⇌ ethanolaminium(1+) [periplasm] | several | - | OFBADNDM_04268 or OFBADNDM_01112 or OFBADNDM_00594 or OFBADNDM_01499 | -
glycerophosphserine transport via diffusion (extracellular to periplasm) | sn-glycero-3-phosphoserine(1-) [extracellular space] ⇌ sn-glycero-3-phosphoserine(1-) [periplasm] | several | - | OFBADNDM_04268 or OFBADNDM_01112 or OFBADNDM_00594 or OFBADNDM_01499 | -
succinate transport via diffusion (extracellular to periplasm) | succinate(2-) [extracellular space] ⇌ succinate(2-) [periplasm] | several | - | OFBADNDM_04268 or OFBADNDM_01112 or OFBADNDM_00594 or OFBADNDM_01499 | -
sucrose transport transport via diffusion (extracellular to periplasm) | sucrose [extracellular space] ⇌ sucrose [periplasm] | several | - | OFBADNDM_04268 or OFBADNDM_01112 or OFBADNDM_00594 or OFBADNDM_01499 | -
Glycerol-2-phosphate transport via diffusion (extracellular to periplasm) | glycerol 2-phosphate(2-) [extracellular space] ⇌ glycerol 2-phosphate(2-) [periplasm] | several | - | OFBADNDM_04268 or OFBADNDM_01112 or OFBADNDM_00594 or OFBADNDM_01499 | -
phospho-L-serine transport via diffusion (extracellular to periplasm) | O-phosphonato-L-serine(2-) [extracellular space] ⇌ O-phosphonato-L-serine(2-) [periplasm] | several | - | OFBADNDM_04268 or OFBADNDM_01112 or OFBADNDM_00594 or OFBADNDM_01499 | -
Tartrate transport via diffusion (extracellular to periplasm) | L-tartrate(2-) [extracellular space] ⇌ L-tartrate(2-) [periplasm] | several | - | OFBADNDM_04268 or OFBADNDM_01112 or OFBADNDM_00594 or OFBADNDM_01499 | -
Ribose 5-phosphate transport via diffusion (extracellular to periplasm) | D-ribofuranose 5-phosphate(2-) [extracellular space] ⇌ D-ribofuranose 5-phosphate(2-) [periplasm] | several | - | OFBADNDM_04268 or OFBADNDM_01112 or OFBADNDM_00594 or OFBADNDM_01499 | -
phospho-L-threonine transport via diffusion (extracellular to periplasm) | O-phosphonato-L-threonine(2-) [extracellular space] ⇌ O-phosphonato-L-threonine(2-) [periplasm] | several | - | OFBADNDM_04268 or OFBADNDM_01112 or OFBADNDM_00594 or OFBADNDM_01499 | -
phopho-L-tyrosine transport via diffusion (extracellular to periplasm) | O(4)-phosphonatotyrosine(2-) [extracellular space] ⇌ O(4)-phosphonatotyrosine(2-) [periplasm] | several | - | OFBADNDM_04268 or OFBADNDM_01112 or OFBADNDM_00594 or OFBADNDM_01499 | -
taurine transport via diffusion (extracellular to periplasm) | taurine [extracellular space] ⇌ taurine [periplasm] | several | - | OFBADNDM_04268 or OFBADNDM_01112 or OFBADNDM_00594 or OFBADNDM_01499 | -
L-threonine transport via diffusion (extracellular to periplasm) | L-threonine zwitterion [extracellular space] ⇌ L-threonine zwitterion [periplasm] | several | - | OFBADNDM_04268 or OFBADNDM_01112 or OFBADNDM_00594 or OFBADNDM_01499 | -
thymidine transport via diffusion (extracellular to periplasm) | thymidine [extracellular space] ⇌ thymidine [periplasm] | several | - | OFBADNDM_04268 or OFBADNDM_01112 or OFBADNDM_00594 or OFBADNDM_01499 | -
citrate transport via diffusion (extracellular to periplasm) | citrate(3-) [extracellular space] ⇌ citrate(3-) [periplasm] | several | - | OFBADNDM_04268 or OFBADNDM_01112 or OFBADNDM_00594 or OFBADNDM_01499 | -